Purine metabolism in Amedibacillus dolichus
Subsystem of 31971.0 (lanl/friendlyNets), a genome-scale metabolic model of Amedibacillus dolichus. It holds 49 reactions and 29 genes.
The model file names no subsystems; reactions are grouped by the subsystem or pathway that their identifiers have in BiGG, VMH, KEGG or MetaCyc, so a group may be only a fragment of its pathway.

1. inosine:phosphate alpha-D-ribosyltransferase (rxn01358_c0), EC 2.4.2.1, 2.4.2.15
   Inosine + Phosphate <-> Ribose 1-phosphate + HYXN  (cytosol)
   Genes: WP_022420160.1

2. IMP:diphosphate phospho-D-ribosyltransferase (rxn00836_c0), EC 2.4.2.8
   PRPP + HYXN -> PPi + H+ + IMP  (cytosol)
   Genes: WP_004800825.1

3. IMP 1,2-hydrolase (decyclizing) (rxn00832_c0), EC 2.1.2.3, 3.5.4.10
   H2O + IMP <-> FAICAR  (cytosol)
   Genes: WP_118365811.1

4. 10-Formyltetrahydrofolate:5'-phosphoribosyl-5-amino-4-imidazolecarboxamide formyltransferase (rxn03137_c0), EC 2.1.2.3
   10-Formyltetrahydrofolate + AICAR <-> Tetrahydrofolate + FAICAR  (cytosol)
   Genes: WP_118365811.1

5. 10-Formyltetrahydrofolate:5'-phosphoribosylglycinamide formyltransferase (rxn03004_c0), EC 2.1.2.2
   10-Formyltetrahydrofolate + GAR <-> H+ + Tetrahydrofolate + N-Formyl-GAR  (cytosol)
   Genes: WP_259335200.1

6. 5'-Phosphoribosylformylglycinamide:L-glutamine amido-ligase (ADP-forming) (rxn03084_c0), EC 6.3.5.3
   H2O + ATP + L-Glutamine + N-Formyl-GAR -> ADP + Phosphate + L-Glutamate + H+ + 5'-Phosphoribosylformylglycinamidine  (cytosol)
   Genes: WP_022419884.1 and WP_022419884.1

7. 2-(Formamido)-N1-(5-phosphoribosyl)acetamidine cyclo-ligase (ADP-forming) (rxn02937_c0), EC 6.3.3.1
   5'-Phosphoribosylformylglycinamidine + ATP -> AIR + ADP + Phosphate + H+  (cytosol)
   Genes: WP_118365810.1

8. IMP:NAD+ oxidoreductase (rxn00834_c0), EC 1.1.1.205
   H2O + NAD + IMP <-> NADH + H+ + XMP  (cytosol)
   Genes: WP_004800749.1

9. Xanthosine-5'-phosphate:L-glutamine amido-ligase (AMP-forming) (rxn00917_c0), EC 6.3.5.2
   H2O + ATP + L-Glutamine + XMP -> GMP + PPi + AMP + L-Glutamate + 3 H+  (cytosol)
   Genes: WP_118365544.1 or WP_004797566.1 or WP_118365544.1 or WP_004797566.1 or WP_118365145.1

10. ATP:GMP phosphotransferase (rxn00239_c0), EC 2.7.4.8
   ATP + H+ + GMP <-> ADP + GDP  (cytosol)
   Genes: WP_022420336.1

11. IMP:L-aspartate ligase (GDP-forming) (rxn00838_c0), EC 6.3.4.4
   GTP + L-Aspartate + IMP -> Phosphate + GDP + 2 H+ + Adenylosuccinate  (cytosol)

12. N6-(1,2-dicarboxyethyl)AMP AMP-lyase (fumarate-forming) (rxn00800_c0), EC 4.3.2.2
   Adenylosuccinate -> Fumarate + AMP  (cytosol)

13. AMP aminohydrolase (rxn00130_c0), EC 3.5.4.17, 3.5.4.6
   NH3 + IMP -> H2O + AMP + H+  (cytosol)

14. Deoxyinosine:orthophosphate ribosyltransferase (rxn01985_c0), EC 2.4.2.1, 2.4.2.4
   Deoxyinosine + Phosphate <-> HYXN + deoxyribose-1-phosphate  (cytosol)
   Genes: WP_022420160.1

15. Deoxyadenosine:orthophosphate ribosyltransferase (rxn01859_c0), EC 2.4.2.1
   Deoxyadenosine + Phosphate <-> Adenine + deoxyribose-1-phosphate  (cytosol)
   Genes: WP_022420160.1

16. AMP:diphosphate phospho-D-ribosyltransferase (rxn00139_c0), EC 2.4.2.7, 2.4.2.8
   PRPP + Adenine -> PPi + AMP + H+  (cytosol)
   Genes: WP_004797640.1

17. Adenosine:phosphate alpha-D-ribosyltransferase (rxn01138_c0), EC 2.4.2.1
   Adenosine + Phosphate <-> Adenine + Ribose 1-phosphate  (cytosol)
   Genes: WP_022420160.1

18. guanosine:phosphate alpha-D-ribosyltransferase (rxn01548_c0), EC 2.4.2.1, 2.4.2.15
   Guanosine + Phosphate <-> Guanine + Ribose 1-phosphate  (cytosol)
   Genes: WP_022420160.1

19. GMP:diphosphate 5-phospho-alpha-D-ribosyltransferase (rxn00915_c0), EC 2.4.2.22, 2.4.2.7, 2.4.2.8
   PRPP + Guanine -> PPi + H+ + GMP  (cytosol)
   Genes: WP_004800825.1

20. Deoxyguanosine:orthophosphate ribosyltransferase (rxn01446_c0), EC 2.4.2.1, 2.4.2.4
   Phosphate + Deoxyguanosine <-> Guanine + deoxyribose-1-phosphate  (cytosol)
   Genes: WP_022420160.1

21. Xanthosine:orthophosphate ribosyltransferase (rxn01649_c0), EC 2.4.2.-, 2.4.2.1
   Xanthosine + Phosphate <-> XAN + Ribose 1-phosphate  (cytosol)
   Genes: WP_022420160.1

22. XMP:pyrophosphate phosphoribosyltransferase (rxn01544_c0), EC 2.4.2.22, 2.4.2.8
   PRPP + XAN -> PPi + H+ + XMP  (cytosol)
   Genes: WP_004800635.1

23. 1-(5'-Phosphoribosyl)-5-amino-4-imidazolecarboxamide:pyrophosphate phosphoribosyltransferase (rxn03039_c0), EC 2.4.2.7
   AICAR + PPi + H+ <-> 5-Amino-4-imidazolecarboxyamide + PRPP  (cytosol)
   Genes: WP_004797640.1

24. 5-phosphoribosylamine:diphosphate phospho-alpha-D-ribosyltransferase (glutamate-amidating) (rxn00790_c0), EC 2.4.2.14
   H2O + L-Glutamine + PRPP -> 5-Phosphoribosylamine + PPi + L-Glutamate + H+  (cytosol)
   Genes: WP_022419885.1

25. 5-Phospho-D-ribosylamine:glycine ligase (ADP-forming) (rxn02895_c0), EC 6.3.4.13
   ATP + Glycine + 5-Phosphoribosylamine -> ADP + Phosphate + H+ + GAR  (cytosol)
   Genes: WP_004798386.1

26. XTP pyrophosphohydrolase (rxn01962_c0), EC 3.6.1.-, 3.6.1.19, 3.6.1.66
   XTP + H2O -> XMP + PPi + 2 H+  (cytosol)
   Genes: WP_022420355.1

27. ATP:AMP phosphotransferase (rxn00097_c0), EC 2.7.4.3
   ATP + AMP + H+ <-> 2 ADP  (cytosol)
   Genes: WP_004798235.1

28. 2'-Deoxyguanosine 5'-triphosphate:oxydized-thioredoxin 2'-oxidoreductase (rxn05234_c0), EC 1.17.4.2
   GTP + trdrd -> H2O + dGTP + trdox  (cytosol)
   Genes: WP_118365513.1

29. dGTP:pyruvate 2-O-phosphotransferase (rxn01354_c0), EC 2.7.1.40
   dGTP + Pyruvate <-> dGDP + Phosphoenolpyruvate + H+  (cytosol)
   Genes: WP_004797893.1

30. dATP:pyruvate 2-O-phosphotransferase (rxn00840_c0), EC 2.7.1.40
   Pyruvate + dATP <-> Phosphoenolpyruvate + H+ + dADP  (cytosol)
   Genes: WP_004797893.1

31. ATP:dAMP phosphotransferase (rxn01127_c0), EC 2.7.4.11, 2.7.4.3
   dAMP + ATP + H+ <-> ADP + dADP  (cytosol)
   Genes: WP_004798235.1

32. ATP:dADP phosphotransferase (rxn00839_c0), EC 2.7.4.6
   ATP + dADP <-> ADP + dATP  (cytosol)
   Genes: WP_022419841.1

33. ATP:(d)GMP phosphotransferase (rxn01509_c0), EC 2.7.4.12, 2.7.4.8
   dGMP + ATP + H+ <-> ADP + dGDP  (cytosol)
   Genes: WP_022420336.1

34. ATP:dGDP phosphotransferase (rxn01353_c0), EC 2.7.4.6
   ATP + dGDP <-> ADP + dGTP  (cytosol)
   Genes: WP_022419841.1

35. dGTP triphosphohydrolase (rxn01352_c0), EC 3.1.5.1
   H2O + dGTP <-> Deoxyguanosine + Triphosphate  (cytosol)
   Genes: WP_226811454.1

36. ATP:GDP phosphotransferase (rxn00237_c0), EC 2.7.4.6
   ATP + GDP <-> ADP + GTP  (cytosol)
   Genes: WP_022419841.1

37. 5-carboxyamino-1-(5-phospho-D-ribosyl)imidazole carboxymutase (rxn05115_c0), EC 5.4.99.18
   5-phosphoribosyl-5-carboxyaminoimidazole <-> 5'-Phosphoribosyl-4-carboxy-5-aminoimidazole  (cytosol)
   Genes: WP_022419883.1

38. 1-(5-Phosphoribosyl)-5-amino-4-carboxyimidazole:L-aspartate ligase (ADP-forming) (rxn03147_c0), EC 6.3.2.6
   5'-Phosphoribosyl-4-carboxy-5-aminoimidazole + ATP + L-Aspartate -> SAICAR + ADP + Phosphate + H+  (cytosol)
   Genes: WP_022420637.1

39. ATP:IDP phosphotransferase (rxn00515_c0), EC 2.7.4.6
   IDP + ATP <-> ADP + ITP  (cytosol)
   Genes: WP_022419841.1

40. Inosine 5'-triphosphate pyrophosphohydrolase (rxn00514_c0), EC 3.6.1.-, 3.6.1.19, 3.6.1.8
   ITP + H2O -> PPi + 2 H+ + IMP  (cytosol)
   Genes: WP_022420355.1

41. ADPribose ribophosphohydrolase (rxn00775_c0), EC 3.6.1.-, 3.6.1.13, 3.6.1.21
   ADPribose + H2O -> AMP + 2 H+ + ribose-5-phosphate  (cytosol)
   Genes: WP_022420170.1

42. 2'-Deoxyadenosine 5'-diphosphate:oxidized-thioredoxin 2'-oxidoreductase (rxn05231_c0), EC 1.17.4.1
   ADP + trdrd -> H2O + dADP + trdox  (cytosol)
   Genes: WP_118365692.1 or WP_022420395.1

43. GTP:pyruvate 2-O-phosphotransferase (rxn00304_c0), EC 2.7.1.40
   Pyruvate + GTP -> GDP + Phosphoenolpyruvate + H+  (cytosol)
   Genes: WP_004797893.1

44. ATP diphosphate-lyase (cyclizing; 3',5'-cyclic-AMP-forming) (rxn00065_c0), EC 4.6.1.1
   ATP -> cAMP + PPi + H+  (cytosol)
   Genes: WP_022419859.1

45. GTP phosphohydrolase (vesicle-releasing) (rxn00241_c0), EC 3.6.1.15, 3.6.1.5, 3.6.5.1
   H2O + GTP -> Phosphate + GDP + H+  (cytosol)
   Genes: WP_118365460.1

46. 2'-Deoxyguanosine 5'-diphosphate:oxidized-thioredoxin 2'-oxidoreductase (rxn05233_c0), EC 1.17.4.1
   GDP + trdrd -> H2O + dGDP + trdox  (cytosol)
   Genes: WP_118365692.1 or WP_022420395.1 or WP_118365602.1

47. 2'-Deoxyinosine-5'-triphosphate pyrophosphohydrolase (rxn02518_c0), EC 3.6.1.-, 3.6.1.19
   dITP + H2O -> dIMP + PPi + 2 H+  (cytosol)
   Genes: WP_022420355.1

48. 2'-Deoxyadenosine 5'-triphosphate:oxydized-thioredoxin 2'-oxidoreductase (rxn05232_c0), EC 1.17.4.2
   ATP + trdrd -> H2O + dATP + trdox  (cytosol)
   Genes: WP_118365513.1

49. rxn04457 (rxn04457_c0)
   5-Hydroxy-2-oxo-4-ureido-2,5-dihydro-1H-imidazole-5-carboxylate -> (R)-Allantoin + CO2  (cytosol)

Genes: WP_004800825.1, WP_022420160.1, WP_004797640.1, WP_022420355.1, WP_004798235.1, WP_004797893.1, WP_118365544.1, WP_004797566.1, WP_118365145.1, WP_118365513.1, WP_022419885.1, WP_022419841.1, WP_226811454.1, WP_022420336.1, WP_022420637.1, WP_004800635.1, WP_118365811.1, WP_022419883.1, WP_022420170.1, WP_004798386.1, WP_118365692.1, WP_022420395.1, WP_022419859.1, WP_118365810.1, WP_004800749.1, WP_118365460.1, WP_022419884.1, WP_118365602.1, WP_259335200.1